Sulfur metabolism in Afipia carboxidovorans OM5
Subsystem of KBase model GCF_000218565.1, a genome-scale metabolic model of Afipia carboxidovorans OM5. It holds 3 reactions and 4 genes.
The model file names no subsystems; reactions are grouped by the subsystem or pathway that their identifiers have in BiGG, VMH, KEGG or MetaCyc, so a group may be only a fragment of its pathway.

- APS + trdrd → AMP + H+ + Sulfite + trdox in the cytosol. AMP,sulfite:thioredoxin-disulfide oxidoreductase(adenosine-5'-phosphosulfate-forming) (EC 1.8.4.10), encoded by OCA5_RS03700.
- 3 H2O + 3 NADP + H2S ⇌ 3 NADPH + 3 H+ + Sulfite in the cytosol. hydrogen-sulfide:NADP+ oxidoreductase (EC 1.8.1.2, 1.8.2.2), encoded by OCA5_RS15430 and OCA5_RS17030 and OCA5_RS17025.
- 3-phosphoadenylylsulfate + trdrd → Adenosine 3-5-bisphosphate + H+ + Sulfite + trdox in the cytosol. adenosine 3',5'-bisphosphate,sulfite:oxidized-thioredoxin oxidoreductase (3'-phosphoadenosine-5'-phosphosulfate -forming) (EC 1.8.4.8), encoded by OCA5_RS03700.

Genes: OCA5_RS03700, OCA5_RS15430, OCA5_RS17030, OCA5_RS17025